Path2Models BMID000000140634: Glyoxylate and dicarboxylate metabolism
Organism: Rickettsia rickettsii str. Hauke
9 reactions and 8 genes.
The model assigns no subsystems; reactions are grouped by the KEGG pathway of their KEGG reaction, so a group may be only a fragment of its pathway. Arrows are two-way because the pipeline did not curate directions.

1. isocitrate hydro-lyase (cis-aconitate-forming), EC 4.2.1.3
   H2O + cis-aconitate(3-) <=> isocitrate(3-)  (intracellular)
   Genes: RPM_06765
   KEGG R01900

2. citrate hydro-lyase (cis-aconitate-forming), EC 4.2.1.3, 4.2.1.4
   H2O + cis-aconitate(3-) <=> citrate  (intracellular)
   Genes: RPM_06765
   KEGG R01325

3. acetyl-CoA:oxaloacetate C-acetyltransferase (thioester-hydrolysing), EC 2.3.3.1, 2.3.3.3, 4.1.3.7
   H2O + acetyl-CoA(4-) + oxaloacetate <=> H(+) + CoA + citrate  (intracellular)
   Genes: RPM_07195
   KEGG R00351

4. (S)-malate:NAD+ oxidoreductase, EC 1.1.1.299, 1.1.1.37, 1.1.1.38
   H(+) + NADH(2-) + oxaloacetate <=> NAD(+) + (S)-malate  (intracellular)
   Genes: RPM_02915
   KEGG R00342

5. L-Glutamate:ammonia ligase (ADP-forming), EC 6.3.1.2
   H(+) + L-glutamine zwitterion + ADP + phosphate <=> NH4(+) + ATP + L-glutamate  (intracellular)
   Genes: RPM_03765
   KEGG R00253

6. Propanoyl-CoA:carbon-dioxide ligase (ADP-forming), EC 6.4.1.3
   H(+) + (S)-methylmalonyl-CoA(5-) + ADP + phosphate <=> ATP + bicarbonate + propionyl-CoA(4-)  (intracellular)
   Genes: RPM_05300 or RPM_05305
   KEGG R01859

7. (R)-3-Hydroxybutanoyl-CoA:NADP+ oxidoreductase, EC 1.1.1.36
   H(+) + acetoacetyl-CoA(4-) + NADPH <=> (R)-3-hydroxybutanoyl-CoA(4-) + NADP(+)  (intracellular)
   Genes: RPM_00335
   KEGG R01977

8. 5,10-Methylenetetrahydrofolate:glycine hydroxymethyltransferase, EC 2.1.2.1
   (6R)-5,10-methylenetetrahydrofolate + H2O + glycine <=> L-serine + (6S)-5,6,7,8-tetrahydrofolate  (intracellular)
   Genes: RPM_06335
   KEGG R00945

9. L-Serine:glyoxylate aminotransferase, EC 2.6.1.45
   L-serine + glyoxylate <=> glycine + 3-hydroxypyruvate  (intracellular)
   Genes: RPM_06335
   KEGG R00588